Cardiolipin Biosynthesis CL(18:1(9Z)/22:5(7Z,10Z,13Z,16Z,19Z)/18:4(6Z,9Z,12Z,15Z)/20:3(11Z,14Z,17Z)) (SMP0216160, PW217853)

Organism: Homo sapiens
Category: Metabolic

Description:
Cardiolipin (CL) is an important component of the inner mitochondrial membrane where it constitutes about 20% of the total lipid composition. It is essential for the optimal function of numerous enzymes that are involved in mitochondrial energy metabolism (Wikipedia). Cardiolipin biosynthesis occurs mainly in the mitochondria, but there also exists an alternative synthesis route for CDP-diacylglycerol that takes place in the endoplasmic reticulum. This second route may supplement this pathway. All membrane-localized enzymes are coloured dark green in the image. First, dihydroxyacetone phosphate (or glycerone phosphate) from glycolysis is used by the cytosolic enzyme glycerol-3-phosphate dehydrogenase [NAD(+)] to synthesize sn-glycerol 3-phosphate. Second, the mitochondrial outer membrane enzyme glycerol-3-phosphate acyltransferase esterifies an acyl-group to the sn-1 position of sn-glycerol 3-phosphate to form 1-acyl-sn-glycerol 3-phosphate (lysophosphatidic acid or LPA). Third, the enzyme 1-acyl-sn-glycerol-3-phosphate acyltransferase converts LPA into phosphatidic acid (PA or 1,2-diacyl-sn-glycerol 3-phosphate) by esterifying an acyl-group to the sn-2 position of the glycerol backbone. PA is then transferred to the inner mitochondrial membrane to continue cardiolipin synthesis. Fourth, magnesium-dependent phosphatidate cytidylyltransferase catalyzes the conversion of PA into CDP-diacylglycerol. Fifth, CDP-diacylglycerol--glycerol-3-phosphate 3-phosphatidyltransferase synthesizes phosphatidylglycerophosphate (PGP). Sixth, phosphatidylglycerophosphatase and protein-tyrosine phosphatase dephosphorylates PGP to form phosphatidylglycerol (PG). Last, cardiolipin synthase catalyzes the synthesis of cardiolipin by transferring a phosphatidyl group from a second CDP-diacylglycerol to PG. It requires a divalent metal cation cofactor.

Reactions among these elements:
1. Dihydroxyacetone phosphate + NADH => Glycerol 3-phosphate + NAD; catalysed by Glycerol-3-phosphate dehydrogenase [NAD(+)], cytoplasmic (GPD1)
2. Oleoyl-CoA + Glycerol 3-phosphate => Coenzyme A + LysoPA(18:1(9Z)/0:0); catalysed by Glycerol-3-phosphate acyltransferase (GPAM), glycerol-3-phosphate acyltransferase
3. LysoPA(18:1(9Z)/0:0) + Clupanodonoyl-CoA => PA(18:1(9Z)/22:5(7Z,10Z,13Z,16Z,19Z)) + Coenzyme A; catalysed by 1-Acyl-sn-glycerol-3-phosphate acyltransferase epsilon (AGPAT5)
4. Cytidine triphosphate + PA(18:1(9Z)/22:5(7Z,10Z,13Z,16Z,19Z)) => Pyrophosphate + CDP-DG(18:1(9Z)/22:5(7Z,10Z,13Z,16Z,19Z)); catalysed by Phosphatidate cytidylyltransferase 2 (CDS2)
5. CDP-DG(18:1(9Z)/22:5(7Z,10Z,13Z,16Z,19Z)) + Glycerol 3-phosphate => PGP(18:1(9Z)/22:5(7Z,10Z,13Z,16Z,19Z)) + Cytidine monophosphate; catalysed by CDP-diacylglycerol--glycerol-3-phosphate 3-phosphatidyltransferase, mitochondrial (PGS1)

Proteins:
Glycerol-3-phosphate dehydrogenase [NAD(+)], cytoplasmic (GPD1, P21695); 1-Acyl-sn-glycerol-3-phosphate acyltransferase epsilon (AGPAT5, Q9NUQ2); Phosphatidate cytidylyltransferase 2 (CDS2, O95674); CDP-diacylglycerol--glycerol-3-phosphate 3-phosphatidyltransferase, mitochondrial (PGS1, Q32NB8); Phosphatidylglycerophosphatase and protein-tyrosine phosphatase 1 (PTPMT1, Q8WUK0); Cardiolipin synthase (CRLS1, Q9UJA2); Glycerol-3-phosphate acyltransferase

Genes in the diagram:
GPAM

Metabolites:
CDP-DG(18:1(9Z)/22:5(7Z,10Z,13Z,16Z,19Z)); Clupanodonoyl-CoA; Coenzyme A; Cytidine monophosphate; Cytidine triphosphate; Dihydroxyacetone phosphate; Glycerol 3-phosphate; Hydrogen Ion; LysoPA(18:1(9Z)/0:0); NAD; NADH; Oleoyl-CoA; PA(18:1(9Z)/22:5(7Z,10Z,13Z,16Z,19Z)); PG(16:0/16:0); PGP(18:1(9Z)/22:5(7Z,10Z,13Z,16Z,19Z)); Phosphate; Pyrophosphate; Water

References:
PMID 16678169, PMID 21173190, PMID 22409430, PMID 16460752, PMID 24549054, PMID 7772607, PMID 14702039, PMID 17974005